Path2Models BMID000000141126: Purine metabolism
Organism: Propionibacterium freudenreichii subsp. shermanii (strain ATCC 9614 / CIP 103027 / CIRM-BIA1)
59 reactions and 50 genes.
The model assigns no subsystems; reactions are grouped by the KEGG pathway of their KEGG reaction, so a group may be only a fragment of its pathway. Arrows are two-way because the pipeline did not curate directions.

1. ATP:pyruvate 2-O-phosphotransferase, EC 2.7.1.40
   pyruvate + ATP <-> H(+) + ADP + phosphoenolpyruvate  (intracellular)
   Genes: PFREUD_15390 or PFREUD_08360

2. GTP:pyruvate 2-O-phosphotransferase, EC 2.7.1.40
   H(+) + pyruvate + GTP <-> H(+) + GDP(2-) + phosphoenolpyruvate  (intracellular)
   Genes: PFREUD_15390 or PFREUD_08360

3. 2'-Deoxyguanosine 5'-diphosphate:oxidized-thioredoxin 2'-oxidoreductase, EC 1.17.4.1
   thioredoxin + GDP(2-) <-> thioredoxin disulfide + H2O + dGDP  (intracellular)
   Genes: PFREUD_13010

4. ATP:dGMP phosphotransferase, EC 2.7.4.12, 2.7.4.8
   dGDP + ADP <-> ATP + dGMP(2-)  (intracellular)
   Genes: PFREUD_11430

5. 2'-Deoxyguanosine 5'-triphosphate diphosphohydrolase, EC 3.5.4.25, 3.6.1.-, 3.6.1.19, 3.6.1.23, 3.6.1.55, 3.6.1.56
   H2O + dGTP(3-) <-> H(+) + diphosphate(3-) + dGMP(2-)  (intracellular)
   Genes: PFREUD_07600 or PFREUD_17330

6. 5-phosphoribosylamine:diphosphate phospho-alpha-D-ribosyltransferase (glutamate-amidating), EC 2.4.2.14
   H2O + L-glutamine zwitterion + 5-phosphoribosyl diphosphate <-> diphosphate(3-) + 5-phosphonato-D-ribosylaminium(1-) + L-glutamate  (intracellular)
   Genes: PFREUD_04770

7. Xanthosine-5'-phosphate:L-glutamine amido-ligase (AMP-forming), EC 6.3.4.1, 6.3.5.2
   H2O + 5'-xanthylate(2-) + ATP + L-glutamine zwitterion <-> 2 H(+) + diphosphate(3-) + GMP(3-) + AMP + L-glutamate  (intracellular)
   Genes: PFREUD_06680 or PFREUD_22250

8. 5'-Phosphoribosylformylglycinamide:L-glutamine amido-ligase (ADP-forming), EC 6.3.5.3
   H2O + ATP + L-glutamine zwitterion + N(2)-formyl-N(1)-(5-phospho-D-ribosyl)glycinamide(2-) <-> H(+) + 2-(Formamido)-N1-(5-prime-phosphoribosyl)acetamidine + ADP + L-glutamate + phosphate  (intracellular)
   Genes: PFREUD_04040 or PFREUD_04050 or PFREUD_04680

9. 2-(Formamido)-N1-(5-phosphoribosyl)acetamidine cyclo-ligase (ADP-forming), EC 6.3.3.1
   H(+) + ATP + 2-(Formamido)-N1-(5-prime-phosphoribosyl)acetamidine <-> H(+) + 5-amino-1-(5-phosphonato-D-ribosyl)imidazol-3-ium + ADP + phosphate  (intracellular)
   Genes: PFREUD_04780

10. 5-amino-1-(5-phospho-D-ribosyl)imidazole:carbon-dioxide ligase (ADP-forming), EC 6.3.4.18
   2 H(+) + 5-carboxylatoamino-1-(5-O-phosphonato-D-ribosyl)imidazole(3-) + ADP + phosphate <-> ATP + 5-amino-1-(5-phosphonato-D-ribosyl)imidazol-3-ium + bicarbonate  (intracellular)
   Genes: PFREUD_07300

11. Xanthosine-5'-phosphate:ammonia ligase (AMP-forming), EC 6.3.4.1, 6.3.5.2
   2 H(+) + diphosphate(3-) + GMP(3-) + AMP <-> NH4(+) + 5'-xanthylate(2-) + ATP  (intracellular)
   Genes: PFREUD_06680 or PFREUD_22250

12. Deoxyadenosine aminohydrolase, EC 3.5.4.17, 3.5.4.4
   H(+) + H2O + 2'-deoxyadenosine <-> NH4(+) + 2'-deoxyinosine  (intracellular)
   Genes: PFREUD_04380

13. Adenosine aminohydrolase, EC 3.5.4.4
   H(+) + H2O + adenosine <-> NH4(+) + inosine  (intracellular)
   Genes: PFREUD_04380

14. IMP:NAD+ oxidoreductase, EC 1.1.1.205
   H(+) + NADH(2-) + 5'-xanthylate(2-) <-> IMP(2-) + H2O + NAD(+)  (intracellular)
   Genes: PFREUD_06480 or PFREUD_06490 or PFREUD_15850

15. IMP:L-aspartate ligase (GDP-forming), EC 6.3.4.4
   H(+) + IMP(2-) + L-aspartate(1-) + GTP <-> 2 H(+) + GDP(2-) + N(6)-(1,2-dicarboxylatoethyl)-AMP(4-) + phosphate  (intracellular)
   Genes: PFREUD_19280

16. N6-(1,2-dicarboxyethyl)AMP AMP-lyase (fumarate-forming), EC 4.3.2.2
   AMP + fumarate(2-) <-> N(6)-(1,2-dicarboxylatoethyl)-AMP(4-)  (intracellular)
   Genes: PFREUD_04010

17. ATP:GMP phosphotransferase, EC 2.7.4.8
   H(+) + GMP(3-) + ATP <-> GDP(2-) + ADP  (intracellular)
   Genes: PFREUD_11430

18. polyribonucleotide:phosphate guanylyltransferase, EC 2.7.7.8
   A 3'-phosphopolynucleotide + phosphate <-> GDP(2-) + A 3'-phosphopolynucleotide  (intracellular)
   Genes: PFREUD_14570

19. polyribonucleotide:phosphate adenylyltransferase, EC 2.7.7.8
   A 3'-phosphopolynucleotide + phosphate <-> A 3'-phosphopolynucleotide + ADP  (intracellular)
   Genes: PFREUD_14570

20. ATP:polynucleotide adenylyltransferase, EC 2.7.7.19, 2.7.7.48, 2.7.7.6
   ATP + A 3'-phosphopolynucleotide <-> diphosphate(3-) + A 3'-phosphopolynucleotide  (intracellular)
   Genes: PFREUD_05600 or PFREUD_05610 or PFREUD_06070 or PFREUD_11420

21. GTP:RNA guanylyltransferase (DNA-directed), EC 2.7.7.48, 2.7.7.6
   A 3'-phosphopolynucleotide + GTP <-> diphosphate(3-) + A 3'-phosphopolynucleotide  (intracellular)
   Genes: PFREUD_05600 or PFREUD_05610 or PFREUD_06070 or PFREUD_11420

22. Deoxyadenosine 5'-triphosphate:DNA deoxynucleotidyltransferase (DNA-directed), EC 2.7.7.7
   diphosphate(3-) + DNA <-> dATP + DNA  (intracellular)
   Genes: PFREUD_00080 or PFREUD_01710 or PFREUD_03820 or PFREUD_08660 or PFREUD_11830 or PFREUD_15360 or PFREUD_20530

23. ATP:dADP phosphotransferase, EC 2.7.4.6
   ATP + dADP <-> dATP + ADP  (intracellular)
   Genes: PFREUD_08360 or PFREUD_15390

24. dATP:pyruvate 2-O-phosphotransferase, EC 2.7.1.40
   pyruvate + dATP <-> H(+) + dADP + phosphoenolpyruvate  (intracellular)
   Genes: PFREUD_15390 or PFREUD_08360

25. 2'-Deoxyadenosine 5'-diphosphate:oxidized-thioredoxin 2'-oxidoreductase, EC 1.17.4.1
   thioredoxin + ADP <-> thioredoxin disulfide + H2O + dADP  (intracellular)
   Genes: PFREUD_13010

26. ATP:dAMP phosphotransferase, EC 2.7.4.11, 2.7.4.3
   dADP + ADP <-> ATP + dAMP  (intracellular)
   Genes: PFREUD_05980

27. dGTP:pyruvate 2-O-phosphotransferase, EC 2.7.1.40
   pyruvate + dGTP(3-) <-> H(+) + dGDP + phosphoenolpyruvate  (intracellular)
   Genes: PFREUD_15390 or PFREUD_08360

28. ATP:dGDP phosphotransferase, EC 2.7.4.6
   H(+) + ATP + dGDP <-> dGTP(3-) + ADP  (intracellular)
   Genes: PFREUD_08360 or PFREUD_15390

29. Deoxyguanosine 5'-triphosphate:DNA deoxynucleotidyltransferase (DNA-directed), EC 2.7.7.7
   diphosphate(3-) + DNA <-> dGTP(3-) + DNA  (intracellular)
   Genes: PFREUD_00080 or PFREUD_01710 or PFREUD_03820 or PFREUD_08660 or PFREUD_11830 or PFREUD_15360 or PFREUD_20530

30. dGTP triphosphohydrolase, EC 3.1.5.1
   H2O + dGTP(3-) <-> H(+) + triphosphate(4-) + 2'-deoxyguanosine  (intracellular)
   Genes: PFREUD_09280

31. AMP:diphosphate phospho-D-ribosyltransferase, EC 2.4.2.7, 2.4.2.8
   adenine + 5-phosphoribosyl diphosphate <-> diphosphate(3-) + AMP  (intracellular)
   Genes: PFREUD_11660

32. IMP:diphosphate phospho-D-ribosyltransferase, EC 2.4.2.8
   hypoxanthine + 5-phosphoribosyl diphosphate <-> diphosphate(3-) + IMP(2-)  (intracellular)
   Genes: PFREUD_20330

33. Inosine 5'-triphosphate pyrophosphohydrolase, EC 3.6.1.-, 3.6.1.19, 3.6.1.8
   H2O + ITP(3-) <-> H(+) + diphosphate(3-) + IMP(2-)  (intracellular)
   Genes: PFREUD_07600 or PFREUD_17330

34. IMP 1,2-hydrolase (decyclizing), EC 2.1.2.3, 3.5.4.10
   IMP(2-) + H2O <-> 5-formamido-1-(5-phospho-D-ribosyl)imidazole-4-carboxamide(2-)  (intracellular)
   Genes: PFREUD_06830

35. 10-Formyltetrahydrofolate:5'-phosphoribosyl-5-amino-4-imidazolecarboxamide formyltransferase, EC 2.1.2.3
   10-formyltetrahydrofolate(2-) + 5-amino-1-(5-phospho-D-ribosyl)imidazole-4-carboxamide(2-) <-> 5-formamido-1-(5-phospho-D-ribosyl)imidazole-4-carboxamide(2-) + (6S)-5,6,7,8-tetrahydrofolate  (intracellular)
   Genes: PFREUD_06830 or PFREUD_04720 or PFREUD_06820

36. 5-formaminoimidazole-4-carboxamide-1-beta-D-ribofuranosyl 5'-monophosphate synthetase, EC 6.3.4.-
   ATP + 5-amino-1-(5-phospho-D-ribosyl)imidazole-4-carboxamide(2-) + formate <-> 5-formamido-1-(5-phospho-D-ribosyl)imidazole-4-carboxamide(2-) + ADP + phosphate  (intracellular)
   Genes: PFREUD_06830

37. 10-Formyltetrahydrofolate:5'-phosphoribosylglycinamide formyltransferase, EC 2.1.2.2
   H(+) + N(2)-formyl-N(1)-(5-phospho-D-ribosyl)glycinamide(2-) + (6S)-5,6,7,8-tetrahydrofolate <-> 10-formyltetrahydrofolate(2-) + N(1)-(5-phospho-D-ribosyl)glycinamide(1-)  (intracellular)
   Genes: PFREUD_06820 or PFREUD_04720 or PFREUD_06830

38. 5-Phospho-D-ribosylamine:glycine ligase (ADP-forming), EC 6.3.4.13
   H(+) + N(1)-(5-phospho-D-ribosyl)glycinamide(1-) + ADP + phosphate <-> glycine + ATP + 5-phosphonato-D-ribosylaminium(1-)  (intracellular)
   Genes: PFREUD_04000

39. 5'-Inosinate phosphoribohydrolase, EC 3.2.2.12
   hypoxanthine + D-ribose 5-phosphate <-> IMP(2-) + H2O  (intracellular)
   Genes: PFREUD_20330

40. XMP:pyrophosphate phosphoribosyltransferase, EC 2.4.2.22, 2.4.2.8
   9H-xanthine + 5-phosphoribosyl diphosphate <-> diphosphate(3-) + 5'-xanthylate(2-)  (intracellular)
   Genes: PFREUD_20330

41. GMP:diphosphate 5-phospho-alpha-D-ribosyltransferase, EC 2.4.2.22, 2.4.2.7, 2.4.2.8
   guanine + 5-phosphoribosyl diphosphate <-> diphosphate(3-) + GMP(3-)  (intracellular)
   Genes: PFREUD_20330 or PFREUD_11660

42. GTP diphosphohydrolase (diphosphate-forming), EC 3.5.4.25, 3.6.1.19, 3.6.1.55, 3.6.1.8, 3.6.1.9
   H2O + GTP <-> H(+) + diphosphate(3-) + GMP(3-)  (intracellular)
   Genes: PFREUD_07600 or PFREUD_17330

43. ATP:sulfate adenylyltransferase, EC 2.7.7.4
   H(+) + ATP + sulfate <-> diphosphate(3-) + adenosine 5'-phosphosulfate  (intracellular)
   Genes: PFREUD_21640 or PFREUD_21650

44. XTP pyrophosphohydrolase, EC 3.6.1.-, 3.6.1.19
   H(+) + diphosphate(3-) + 5'-xanthylate(2-) <-> XTP(3-) + H2O  (intracellular)
   Genes: PFREUD_07600 or PFREUD_17330

45. 2'-Deoxyinosine-5'-triphosphate pyrophosphohydrolase, EC 3.6.1.-, 3.6.1.19
   dITP + H2O <-> H(+) + diphosphate(3-) + dIMP  (intracellular)
   Genes: PFREUD_07600 or PFREUD_17330

46. 1-(5'-Phosphoribosyl)-5-amino-4-imidazolecarboxamide:pyrophosphate phosphoribosyltransferase, EC 2.4.2.7
   5-phosphoribosyl diphosphate + 5-amino-4-imidazolecarboxyamide <-> diphosphate(3-) + 5-amino-1-(5-phospho-D-ribosyl)imidazole-4-carboxamide(2-)  (intracellular)
   Genes: PFREUD_11660

47. 1-(5'-Phosphoribosyl)-5-amino-4-(N-succinocarboxamide)-imidazole AMP-lyase, EC 4.3.2.2
   (2S)-2-[5-amino-1-(5-O-phosphonato-beta-D-ribosyl)imidazole-4-carboxamido]succinate <-> 5-amino-1-(5-phospho-D-ribosyl)imidazole-4-carboxamide(2-) + fumarate(2-)  (intracellular)
   Genes: PFREUD_04010

48. ATP:GDP phosphotransferase, EC 2.7.4.6, 2.7.4.8
   H(+) + GTP + ADP <-> ATP + GDP(2-)  (intracellular)
   Genes: PFREUD_08360 or PFREUD_15390

49. ATP:D-ribose-5-phosphate diphosphotransferase, EC 2.7.6.1
   H(+) + AMP + 5-phosphoribosyl diphosphate <-> ATP + D-ribose 5-phosphate  (intracellular)
   Genes: PFREUD_17400 or PFREUD_22260

50. D-Ribose 1,5-phosphomutase, EC 5.4.2.2, 5.4.2.7
   alpha-D-ribose 1-phosphate(2-) <-> D-ribose 5-phosphate  (intracellular)
   Genes: PFREUD_10610

51. ADP-ribose ribophosphohydrolase, EC 3.6.1.-, 3.6.1.13, 3.6.1.21, 3.6.1.53
   H2O + ADP-D-ribose <-> 2 H(+) + AMP + D-ribose 5-phosphate  (intracellular)
   Genes: PFREUD_13640

52. 1-(5-Phosphoribosyl)-5-amino-4-carboxyimidazole:L-aspartate ligase (ADP-forming), EC 6.3.2.6
   H(+) + (2S)-2-[5-amino-1-(5-O-phosphonato-beta-D-ribosyl)imidazole-4-carboxamido]succinate + ADP + phosphate <-> ATP + L-aspartate(1-) + 5-amino-1-(5-phosphonato-D-ribosyl)imidazole-4-carboxylate  (intracellular)
   Genes: PFREUD_04030

53. 5-carboxyamino-1-(5-phospho-D-ribosyl)imidazole carboxymutase, EC 5.4.99.18
   5-amino-1-(5-phosphonato-D-ribosyl)imidazole-4-carboxylate <-> 5-carboxylatoamino-1-(5-O-phosphonato-D-ribosyl)imidazole(3-)  (intracellular)
   Genes: PFREUD_07310

54. ATP:ADP phosphatransferase, EC 2.4.2.12, 2.7.4.6, 3.6.4.10
   ATP + ADP <-> ATP + ADP  (intracellular)
   Genes: PFREUD_08360 or PFREUD_15390

55. ATP:AMP phosphotransferase, EC 2.7.4.3
   AMP + ATP <-> 2 ADP  (intracellular)
   Genes: PFREUD_05980

56. ATP:IDP phosphotransferase, EC 2.7.4.6
   H(+) + ATP + IDP <-> ITP(3-) + ADP  (intracellular)
   Genes: PFREUD_08360

57. guanosine 3'-diphosphate 5'-triphosphate 5'-phosphohydrolase, EC 3.6.1.11, 3.6.1.40
   2 H(+) + guanosine 3',5'-bis(diphosphate) + phosphate <-> H(+) + guanosine 3'-diphosphate 5'-triphosphate + H2O  (intracellular)
   Genes: PFREUD_17290

58. ATP:GTP 3'-diphosphotransferase, EC 2.7.6.5
   H(+) + AMP + guanosine 3'-diphosphate 5'-triphosphate <-> ATP + GTP  (intracellular)
   Genes: PFREUD_11650

59. ATP:dIDP phosphotransferase, EC 2.7.4.6
   dIDP + ATP <-> dITP + ADP  (intracellular)
   Genes: PFREUD_08360

Genes: PFREUD_15390, PFREUD_08360, PFREUD_17400, PFREUD_22260, PFREUD_10610, PFREUD_13010, PFREUD_04770, PFREUD_04000, PFREUD_06820, PFREUD_04720, PFREUD_06830, PFREUD_04780, PFREUD_04010, PFREUD_04030, PFREUD_14570, PFREUD_05600, PFREUD_05610, PFREUD_06070, PFREUD_11420, PFREUD_00080, PFREUD_01710, PFREUD_03820, PFREUD_08660, PFREUD_11830, PFREUD_15360, PFREUD_20530, PFREUD_05980, PFREUD_19280, PFREUD_11660, PFREUD_04380, PFREUD_06480, PFREUD_06490, PFREUD_15850, PFREUD_06680, PFREUD_22250, PFREUD_20330, PFREUD_11430, PFREUD_17290, PFREUD_11650, PFREUD_21640, PFREUD_21650, PFREUD_04040, PFREUD_04050, PFREUD_04680, PFREUD_07600, PFREUD_17330, PFREUD_09280, PFREUD_13640, PFREUD_07300, PFREUD_07310